# Homologous recombination - Novosphingobium sp. P6W
KEGG pathway nov03440
Organism: Novosphingobium sp. P6W (Prokaryotes > Bacteria > Alphaproteobacteria > Novosphingobium)
Genes are placed on KEGG's reference pathway by orthology. The organism may not use every step.
Only part of this genome's gene assignments is listed here.
Class: Genetic Information Processing > Replication and repair

Genes
- pnp (TQ38_004370): polyribonucleotide nucleotidyltransferase [K00962; EC 2.7.7.8]
- TQ38_015810: crossover junction endodeoxyribonuclease RuvC [K01159; EC 3.1.21.10]
- TQ38_005910: replicative DNA helicase [K02314; EC 5.6.2.3]
- TQ38_010055: DNA primase [K02316; EC 2.7.7.101]
- TQ38_001805: DNA polymerase I [K02335; EC 2.7.7.7]
- TQ38_011650: DNA polymerase III subunit alpha [K02337; EC 2.7.7.7]
- TQ38_011445: DNA polymerase III subunit beta [K02338; EC 2.7.7.7]
- TQ38_007265: DNA polymerase III subunit chi [K02339; EC 2.7.7.7]
- TQ38_001110: DNA polymerase III subunit delta [K02340; EC 2.7.7.7]
- TQ38_009405: DNA polymerase III subunit delta' [K02341; EC 2.7.7.7]
- dnaQ (TQ38_000650): DNA polymerase III subunit epsilon [K02342; EC 2.7.7.7]
- TQ38_007085: DNA polymerase III subunit gamma/tau [K02343; EC 2.7.7.7]
- TQ38_005565: single-stranded DNA-binding protein [K03111]
- TQ38_015750: Holliday junction branch migration protein RuvA [K03550]
- TQ38_015745: Holliday junction branch migration DNA helicase RuvB [K03551; EC 5.6.2.4]
- recA (TQ38_011795): recombination protein RecA [K03553]
- recN (TQ38_011760): DNA repair protein RecN (Recombination protein N) [K03631]
- recQ (TQ38_015710): DNA helicase RecQ [K03654; EC 5.6.2.4]
- TQ38_007620: ATP-dependent DNA helicase RecG [K03655; EC 5.6.2.4]
- TQ38_012405: DNA helicase II [K03657; EC 5.6.2.4]
- TQ38_007990: primosomal protein N' [K04066; EC 5.6.2.4]
- recJ (TQ38_007900): single-stranded-DNA-specific exonuclease [K07462; EC 3.1.-.-]
- addA (TQ38_007480): ATP-dependent helicase/nuclease subunit A [K16898; EC 5.6.2.4, 3.1.-.-]
- addB (TQ38_007475): ATP-dependent helicase/nuclease subunit B [K16899; EC 5.6.2.4, 3.1.-.-]
